A KEGG organism pathway
Organism: Cronobacter sakazakii Sp291 (Prokaryotes > Bacteria > Enterobacteria > Cronobacter)
Projected from a reference pathway through KEGG orthologs, so not all of it need apply to this organism.

Reactions:
* sn-Glycerol 3-phosphate => 1-Acyl-sn-glycerol 3-phosphate. sn-Glycerol 3-phosphate + Acyl-CoA <=> 1-Acyl-sn-glycerol 3-phosphate + CoA (R00851, EC 2.3.1.15). Catalysed by glycerol-3-phosphate O-acyltransferase: CSSP291_00390.
* 1-Acyl-sn-glycerol 3-phosphate => Phosphatidate. Phosphatidate + CoA <=> 1-Acyl-sn-glycerol 3-phosphate + Acyl-CoA (R02241, EC 2.3.1.51). Catalysed by 1-acyl-sn-glycerol-3-phosphate acyltransferase: CSSP291_01970.
* Glycerol => sn-Glycerol 3-phosphate. ATP + Glycerol <=> ADP + sn-Glycerol 3-phosphate (R00847, EC 2.7.1.30). Catalysed by glycerol kinase: glpK (CSSP291_17720).
* Acyl phosphate + sn-Glycerol 3-phosphate => 1-Acyl-sn-glycerol 3-phosphate. Acyl phosphate + sn-Glycerol 3-phosphate <=> 1-Acyl-sn-glycerol 3-phosphate + Orthophosphate (R12241, EC 2.3.1.275). Catalysed by acyl phosphate:glycerol-3-phosphate acyltransferase: CSSP291_01850.
* 1,2-Diacyl-sn-glycerol => Phosphatidate. ATP + 1,2-Diacyl-sn-glycerol <=> ADP + Phosphatidate (R02240, EC 2.7.1.107). Catalysed by diacylglycerol kinase (ATP): CSSP291_00395.
* Digalactosyl-diacylglycerol => 1,2-Diacyl-3-beta-D-galactosyl-sn-glycerol. Digalactosyl-diacylglycerol + H2O <=> 1,2-Diacyl-3-beta-D-galactosyl-sn-glycerol + D-Galactose (R04470, EC 3.2.1.22). Catalysed by alpha-galactosidase: CSSP291_17810.
* Glycerol <=> Glycerone. Glycerol + NAD+ <=> Glycerone + NADH + H+ (R01034, EC 1.1.1.6). Catalysed by glycerol dehydrogenase: gldA (CSSP291_15885).
* D-Glycerate => 2-Phospho-D-glycerate. D-Glycerate + ATP <=> 2-Phospho-D-glycerate + ADP (R08572, EC 2.7.1.165). Catalysed by glycerate 2-kinase: CSSP291_13255.
* Glycerol <=> D-Glyceraldehyde. Glycerol + NADP+ <=> D-Glyceraldehyde + NADPH + H+ (R01041, EC 1.1.1.2). Catalysed by alcohol dehydrogenase (NADP+): CSSP291_08920.
* Acyl-[acyl-carrier protein] => Acyl phosphate. Acyl-[acyl-carrier protein] + Orthophosphate <=> Acyl phosphate + Acyl-carrier protein (R12240, EC 2.3.1.274). Catalysed by phosphate acyltransferase: CSSP291_10675.

This pathway is Glycerolipid metabolism - Cronobacter sakazakii Sp291.
KEGG pathway csz00561
Class: Metabolism > Lipid metabolism
